One subsystem of AGORA2 Enterococcus faecium E1552, a genome-scale metabolic model of Enterococcus faecium E1552, version 2.01: 4 reactions and 4 genes.

reaction | equation | compartment | EC | gene rule | PMID
Dimethylallyltranstransferase | Dimethylallyl diphosphate + Isopentenyl diphosphate -> Geranyl diphosphate + Diphosphate | cytosol | 2.5.1.1 | OI3_RS16575 and unknown genes | -
Geranyltranstransferase | Geranyl diphosphate + Isopentenyl diphosphate -> Farnesyl diphosphate + Diphosphate | cytosol | 2.5.1.10 | OI3_RS16575 and unknown genes | -
Farnesyltranstransferase | Farnesyl diphosphate + Isopentenyl diphosphate -> 2-trans,6-trans,10-trans-geranylgeranyl diphosphate(3-) + Diphosphate | cytosol | 2.5.1.29 | OI3_RS13685 or OI3_RS13680 | -
Farnesyltranstransferase (Trans, Trans, Cis-Geranylgeranyl Diphosphate-Generating) | Farnesyl diphosphate + Isopentenyl diphosphate -> Diphosphate + trans,trans,cis-Geranylgeranyl diphosphate | cytosol | 2.5.1.- | OI3_RS08420 | -

Subsystem: Cholesterol metabolism